EMBL GEMs Alistipes timonensis JC136 DSM 25383: Transport, Outer Membrane
Organism: Alistipes timonensis JC136 DSM 25383
13 reactions and 4 genes.
The model file names no subsystems; reactions are grouped by the subsystem or pathway that their identifiers have in BiGG, VMH, KEGG or MetaCyc, so a group may be only a fragment of its pathway.

1. 1,4-alpha-D-glucan transport via diffusion (extracellular to periplasm) irreversible, EC 2.4.1.161
   1,4-alpha-D-glucan [extracellular space] -> 1,4-alpha-D-glucan [periplasm]

2. Deoxyadenosine transport via diffusion (extracellular to periplasm)
   Deoxyadenosine [extracellular space] <-> Deoxyadenosine [periplasm]

3. Deoxycytidine transport via diffusion (extracellular to periplasm)
   Deoxycytidine [extracellular space] <-> Deoxycytidine [periplasm]

4. Deoxyuridine transport via diffusion (extracellular to periplasm)
   Deoxyuridine [extracellular space] <-> Deoxyuridine [periplasm]

5. Fe-enterobactin transport via ton system (extracellular)
   Fe-enterobactin [extracellular space] + H+ [periplasm] -> H+ [cytosol] + Fe-enterobactin [periplasm]

6. 4-hydroxyphenylacetate transport via diffusion (extracellular to periplasm)
   4-Hydroxyphenylacetate [extracellular space] <-> 4-Hydroxyphenylacetate [periplasm]
   Genes: BLU78_RS06020

7. Inosine transport via diffusion (extracellular to periplasm)
   Inosine [extracellular space] <-> Inosine [periplasm]

8. KDO(2)-lipid IV A transport via vector (periplasm to extracellular)
   KDO(2)-lipid IV(A) [periplasm] -> KDO(2)-lipid IV(A) [extracellular space]

9. Salmochelin S4 Fe III transport via ton system extracellular
   H+ [periplasm] + Salmochelin-S4-Fe-III [extracellular space] -> H+ [cytosol] + Salmochelin-S4-Fe-III [periplasm]

10. Novobiocin transport via diffusion (extracellular to periplasm)
   Novobiocin [extracellular space] <-> Novobiocin [periplasm]
   Genes: none (spontaneous)

11. Novobiocin transport via TolC system
   H+ [periplasm] + Novobiocin [periplasm] -> H+ [cytosol] + Novobiocin [extracellular space]
   Genes: BLU78_RS01245 and BLU78_RS13595 and WP_044106119.1

12. Rifampin transport via diffusion (extracellular to periplasm)
   Rifampin [extracellular space] <-> Rifampin [periplasm]
   Genes: none (spontaneous)

13. Rifampin transport via TolC system
   H+ [periplasm] + Rifampin [periplasm] -> H+ [cytosol] + Rifampin [extracellular space]
   Genes: BLU78_RS01245 and BLU78_RS13595 and WP_044106119.1